Cell Envelope Biosynthesis in an organism or community that the file does not name
Subsystem of P3_E10 (Mvgnu/glyclact), a genome-scale metabolic model of an organism or community that the file does not name. It holds 52 reactions and 42 genes.
The model file names no subsystems; reactions are grouped by the subsystem or pathway that their identifiers have in BiGG, VMH, KEGG or MetaCyc, so a group may be only a fragment of its pathway.

1. 3-hydroxyacyl-[acyl-carrier-protein] dehydratase (n-C8:0), EC 2.3.1.-, 2.3.1.85, 2.3.1.86, 4.2.1.58, 4.2.1.59, 4.2.1.61
   (R)-3-Hydroxyoctanoyl-[acyl-carrier protein] -> H2O + Trans-Oct-2-enoyl-[acyl-carrier protein]  (cytosol)
   Genes: CIOKGNMK_01362 or CIOKGNMK_01421 or CIOKGNMK_02711

2. Enoyl-[acyl-carrier-protein] reductase (NADH) (n-C8:0), EC 2.3.1.-
   H+ + NADH + Trans-Oct-2-enoyl-[acyl-carrier protein] -> NAD+ + Octanoyl-ACP (n-C8:0ACP)  (cytosol)
   Genes: CIOKGNMK_01009

3. Fatty-acyl-ACP hydrolase, EC 3.1.2.21
   H2O + Octanoyl-ACP (n-C8:0ACP) -> Acyl carrier protein + H+ + Octanoate (n-C8:0)  (cytosol)
   Genes: CIOKGNMK_02852

4. Acyl-[acyl-carrier-protein] synthetase  (n-C14:1), EC 6.2.1.20
   Acyl carrier protein + ATP + Tetradecenoate (n-C14:1) -> AMP + Diphosphate + Cis-tetradec-7-enoyl-[acyl-carrier protein] (n-C14:1)  (cytosol)
   Genes: CIOKGNMK_01483 and CIOKGNMK_04159

5. Fatty-acyl-ACP hydrolase, EC 3.1.2.14
   H2O + Cis-tetradec-7-enoyl-[acyl-carrier protein] (n-C14:1) -> Acyl carrier protein + H+ + Tetradecenoate (n-C14:1)  (cytosol)
   Genes: CIOKGNMK_02852

6. Acyl-[acyl-carrier-protein] synthetase  (n-C16:1)
   Acyl carrier protein + ATP + Hexadecenoate (n-C16:1) -> AMP + Cis-hexadec-9-enoyl-[acyl-carrier protein] (n-C16:1) + Diphosphate  (cytosol)
   Genes: CIOKGNMK_01483 and CIOKGNMK_04159

7. Fatty-acyl-ACP hydrolase, EC 3.1.2.14
   H2O + Cis-hexadec-9-enoyl-[acyl-carrier protein] (n-C16:1) -> Acyl carrier protein + H+ + Hexadecenoate (n-C16:1)  (cytosol)
   Genes: CIOKGNMK_02852

8. Acyl-[acyl-carrier-protein] synthetase  (n-C12:0), EC 6.2.1.
   Acyl carrier protein + ATP + Dodecanoate (n-C12:0) -> AMP + Dodecanoyl-ACP (n-C12:0ACP) + Diphosphate  (cytosol)
   Genes: CIOKGNMK_01483 and CIOKGNMK_04159

9. Fatty-acyl-ACP hydrolase, EC 3.1.2.21
   Dodecanoyl-ACP (n-C12:0ACP) + H2O -> Acyl carrier protein + Dodecanoate (n-C12:0) + H+  (cytosol)
   Genes: CIOKGNMK_02852

10. Acyl-[acyl-carrier-protein] synthetase  (n-C8:0), EC 6.2.1.
   Acyl carrier protein + ATP + Octanoate (n-C8:0) -> AMP + Octanoyl-ACP (n-C8:0ACP) + Diphosphate  (cytosol)
   Genes: CIOKGNMK_01483 and CIOKGNMK_04159

11. Enoyl-[acyl-carrier-protein] reductase (NADPH) (n-C8:0), EC 2.3.1.86
   H+ + NADPH + Trans-Oct-2-enoyl-[acyl-carrier protein] -> NADP+ + Octanoyl-ACP (n-C8:0ACP)  (cytosol)
   Genes: CIOKGNMK_01009

12. D-alanine-D-alanine ligase (reversible), EC 6.3.2.4
   2 D-Alanine + ATP <-> ADP + D-Alanyl-D-alanine + H+ + Phosphate  (cytosol)
   Genes: CIOKGNMK_02622 or CIOKGNMK_02623 or CIOKGNMK_04109

13. UDP-N-acetylmuramoyl-L-alanyl-D-glutamyl-meso-2,6-diaminopimeloyl-D-alanyl-D-alanine synthetase, EC 6.3.2.10
   D-Alanyl-D-alanine + ATP + UDP-N-acetylmuramoyl-L-alanyl-D-gamma-glutamyl-meso-2,6-diaminopimelate -> ADP + H+ + Phosphate + UDP-N-acetylmuramoyl-L-alanyl-D-glutamyl-meso-2,6-diaminopimeloyl-D-alanyl-D-alanine  (cytosol)
   Genes: CIOKGNMK_02616

14. Phospho-N-acetylmuramoyl-pentapeptide-transferase (meso-2,6-diaminopimelate), EC 2.7.8.13
   Undecaprenyl phosphate + UDP-N-acetylmuramoyl-L-alanyl-D-glutamyl-meso-2,6-diaminopimeloyl-D-alanyl-D-alanine -> Undecaprenyl-diphospho-N-acetylmuramoyl-L-alanyl-D-glutamyl-meso-2,6-diaminopimeloyl-D-alanyl-D-alanine + UMP  (cytosol)
   Genes: CIOKGNMK_02617

15. UDP-N-acetylglucosamine-N-acetylmuramyl-(pentapeptide)pyrophosphoryl-undecaprenol N-acetylglucosamine transferase, EC 2.4.1.227
   UDP-N-acetyl-D-glucosamine + Undecaprenyl-diphospho-N-acetylmuramoyl-L-alanyl-D-glutamyl-meso-2,6-diaminopimeloyl-D-alanyl-D-alanine -> H+ + Undecaprenyl-diphospho-N-acetylmuramoyl-(N-acetylglucosamine)-L-ala-D-glu-meso-2,6-diaminopimeloyl-D-ala-D-ala + UDP  (cytosol)
   Genes: CIOKGNMK_02620

16. Ethanolamine ammonia-lyase, EC 4.3.1.7
   Ethanolamine -> Acetaldehyde + Ammonium  (cytosol)

17. Fatty-acid-CoA ligase (decanoate transport via vectoral Co-A coupling)
   ATP [cytosol] + CoA [cytosol] + Decanoate (n-C10:0) [periplasm] + H+ [periplasm] -> AMP [cytosol] + Decanoyl-CoA (n-C10:0CoA) [cytosol] + H+ [cytosol] + Diphosphate [cytosol]
   Genes: CIOKGNMK_01420 or CIOKGNMK_03966

18. Fatty-acid-CoA thioesterase (decanoate), EC 3.1.2.2
   Decanoyl-CoA (n-C10:0CoA) + H2O -> CoA + Decanoate (n-C10:0) + H+  (cytosol)
   Genes: CIOKGNMK_02904

19. Fatty-acid-CoA ligase (dodecanoate transport via vectoral Co-A coupling)
   ATP [cytosol] + CoA [cytosol] + Dodecanoate (n-C12:0) [periplasm] + H+ [periplasm] -> AMP [cytosol] + Dodecanoyl-CoA (n-C12:0CoA) [cytosol] + H+ [cytosol] + Diphosphate [cytosol]
   Genes: CIOKGNMK_01420 or CIOKGNMK_03966

20. Fatty-acid-CoA thioesterase (dodecanoate), EC 3.1.2.2
   Dodecanoyl-CoA (n-C12:0CoA) + H2O -> CoA + Dodecanoate (n-C12:0) + H+  (cytosol)
   Genes: CIOKGNMK_02904

21. Fatty-acid-CoA ligase (tetradecanoate transport via vectoral Co-A coupling)
   ATP [cytosol] + CoA [cytosol] + H+ [periplasm] + Tetradecanoate (n-C14:0) [periplasm] -> AMP [cytosol] + H+ [cytosol] + Diphosphate [cytosol] + Tetradecanoyl-CoA (n-C14:0CoA) [cytosol]
   Genes: CIOKGNMK_01420 or CIOKGNMK_03966

22. Fatty-acid-CoA thioesterase (tetradecanoate), EC 3.1.2.2
   H2O + Tetradecanoyl-CoA (n-C14:0CoA) -> CoA + H+ + Tetradecanoate (n-C14:0)  (cytosol)
   Genes: CIOKGNMK_01109 or CIOKGNMK_02904

23. Fatty-acid-CoA ligase (tetradecenoate transport via vectoral Co-A coupling)
   ATP [cytosol] + CoA [cytosol] + H+ [periplasm] + Tetradecenoate (n-C14:1) [periplasm] -> AMP [cytosol] + H+ [cytosol] + Diphosphate [cytosol] + Tetradecenoyl-CoA (n-C14:1CoA) [cytosol]
   Genes: CIOKGNMK_01420 or CIOKGNMK_03966

24. Fatty-acid-CoA thioesterase (tetradecenoate)
   H2O + Tetradecenoyl-CoA (n-C14:1CoA) -> CoA + H+ + Tetradecenoate (n-C14:1)  (cytosol)
   Genes: CIOKGNMK_02904

25. Fatty-acid-CoA ligase (hexadecanoate transport via vectoral Co-A coupling)
   ATP [cytosol] + CoA [cytosol] + H+ [periplasm] + Hexadecanoate (n-C16:0) [periplasm] -> AMP [cytosol] + H+ [cytosol] + Palmitoyl-CoA (n-C16:0CoA) [cytosol] + Diphosphate [cytosol]
   Genes: CIOKGNMK_01420 or CIOKGNMK_03966

26. Fatty-acid-CoA thioesterase (hexadecanoate), EC 3.1.2.2, 3.1.2.22
   H2O + Palmitoyl-CoA (n-C16:0CoA) -> CoA + H+ + Hexadecanoate (n-C16:0)  (cytosol)
   Genes: CIOKGNMK_00341 or CIOKGNMK_01109 or CIOKGNMK_02904

27. Fatty-acid-CoA ligase (hexadecenoate transport via vectoral Co-A coupling)
   ATP [cytosol] + CoA [cytosol] + H+ [periplasm] + Hexadecenoate (n-C16:1) [periplasm] -> AMP [cytosol] + H+ [cytosol] + Hexadecenoyl-CoA (n-C16:1CoA) [cytosol] + Diphosphate [cytosol]
   Genes: CIOKGNMK_01420 or CIOKGNMK_03966

28. Fatty-acid-CoA thioesterase (hexadecenoate)
   H2O + Hexadecenoyl-CoA (n-C16:1CoA) -> CoA + H+ + Hexadecenoate (n-C16:1)  (cytosol)
   Genes: CIOKGNMK_01109 or CIOKGNMK_02904

29. Fatty-acid-CoA ligase (octadecanoate transport via vectoral Co-A coupling)
   ATP [cytosol] + CoA [cytosol] + H+ [periplasm] + Octadecanoate (n-C18:0) [periplasm] -> AMP [cytosol] + H+ [cytosol] + Diphosphate [cytosol] + Stearoyl-CoA (n-C18:0CoA) [cytosol]
   Genes: CIOKGNMK_01420 or CIOKGNMK_03966

30. Fatty-acid-CoA thioesterase (octadecanoate), EC 3.1.2.2
   H2O + Stearoyl-CoA (n-C18:0CoA) -> CoA + H+ + Octadecanoate (n-C18:0)  (cytosol)
   Genes: CIOKGNMK_02904

31. Fatty-acid-CoA ligase (octadecenoate transport via vectoral Co-A coupling)
   ATP [cytosol] + CoA [cytosol] + H+ [periplasm] + Octadecenoate (n-C18:1) [periplasm] -> AMP [cytosol] + H+ [cytosol] + Octadecenoyl-CoA (n-C18:1CoA) [cytosol] + Diphosphate [cytosol]
   Genes: CIOKGNMK_01420 or CIOKGNMK_03966

32. Fatty-acid-CoA thioesterase (octadecenoate)
   H2O + Octadecenoyl-CoA (n-C18:1CoA) -> CoA + H+ + Octadecenoate (n-C18:1)  (cytosol)
   Genes: CIOKGNMK_02904

33. Fatty-acid-CoA ligase (hexanoate transport via vectoral Co-A coupling)
   ATP [cytosol] + CoA [cytosol] + H+ [periplasm] + Hexanoate (n-C6:0) [periplasm] -> AMP [cytosol] + H+ [cytosol] + Hexanoyl-CoA (n-C6:0CoA) [cytosol] + Diphosphate [cytosol]
   Genes: CIOKGNMK_01420 or CIOKGNMK_03966

34. Fatty-acid-CoA thioesterase (hexanoate)
   H2O + Hexanoyl-CoA (n-C6:0CoA) -> CoA + H+ + Hexanoate (n-C6:0)  (cytosol)
   Genes: CIOKGNMK_02904

35. Fatty-acid-CoA ligase (octanoate transport via vectoral Co-A coupling)
   ATP [cytosol] + CoA [cytosol] + H+ [periplasm] + Octanoate (n-C8:0) [periplasm] -> AMP [cytosol] + H+ [cytosol] + Octanoyl-CoA (n-C8:0CoA) [cytosol] + Diphosphate [cytosol]
   Genes: CIOKGNMK_01420 or CIOKGNMK_03966

36. Fatty-acid-CoA thioesterase (octanoate)
   H2O + Octanoyl-CoA (n-C8:0CoA) -> CoA + H+ + Octanoate (n-C8:0)  (cytosol)
   Genes: CIOKGNMK_02904

37. Glucosamine-1-phosphate N-acetyltransferase, EC 2.3.1.157, 2.3.1.4
   Acetyl-CoA + D-Glucosamine 1-phosphate -> N-Acetyl-D-glucosamine 1-phosphate + CoA + H+  (cytosol)
   Genes: CIOKGNMK_02499 or CIOKGNMK_03064

38. UDP-N-acetylglucosamine diphosphorylase, EC 2.7.7.23
   N-Acetyl-D-glucosamine 1-phosphate + H+ + UTP -> Diphosphate + UDP-N-acetyl-D-glucosamine  (cytosol)
   Genes: CIOKGNMK_02499 or CIOKGNMK_03064

39. UDP-N-acetylglucosamine 1-carboxyvinyltransferase, EC 2.5.1.7
   Phosphoenolpyruvate + UDP-N-acetyl-D-glucosamine -> Phosphate + UDP-N-acetyl-3-O-(1-carboxyvinyl)-D-glucosamine  (cytosol)
   Genes: CIOKGNMK_02044

40. UDP-N-acetylenolpyruvoylglucosamine reductase, EC 1.3.1.98
   H+ + NADPH + UDP-N-acetyl-3-O-(1-carboxyvinyl)-D-glucosamine -> NADP+ + UDP-N-acetylmuramate  (cytosol)
   Genes: CIOKGNMK_05021

41. UDP-N-acetylmuramoyl-L-alanine synthetase, EC 6.3.2.8
   L-Alanine + ATP + UDP-N-acetylmuramate -> ADP + H+ + Phosphate + UDP-N-acetylmuramoyl-L-alanine  (cytosol)
   Genes: CIOKGNMK_02621

42. UDP-N-acetylmuramoyl-L-alanyl-D-glutamate synthetase, EC 6.3.2.9
   ATP + D-Glutamate + UDP-N-acetylmuramoyl-L-alanine -> ADP + H+ + Phosphate + UDP-N-acetylmuramoyl-L-alanyl-D-glutamate  (cytosol)
   Genes: CIOKGNMK_02618

43. UDP-N-acetylmuramoyl-L-alanyl-D-glutamyl-meso-2,6-diaminopimelate synthetase, EC 6.3.2.13
   Meso-2,6-Diaminoheptanedioate + ATP + UDP-N-acetylmuramoyl-L-alanyl-D-glutamate -> ADP + H+ + Phosphate + UDP-N-acetylmuramoyl-L-alanyl-D-gamma-glutamyl-meso-2,6-diaminopimelate  (cytosol)
   Genes: CIOKGNMK_02615

44. UTP-glucose-1-phosphate uridylyltransferase (irreversible), EC 2.7.7.64, 2.7.7.9
   D-Glucose 1-phosphate + H+ + UTP -> Diphosphate + UDPglucose  (cytosol)
   Genes: CIOKGNMK_01127 or (CIOKGNMK_01127 and CIOKGNMK_01677)

45. Glutamine-fructose-6-phosphate transaminase, EC 2.6.1.16
   D-Fructose 6-phosphate + L-Glutamine -> D-Glucosamine 6-phosphate + L-Glutamate  (cytosol)
   Genes: CIOKGNMK_00481 or CIOKGNMK_02498

46. Phosphoglucosamine mutase, EC 5.4.2.10
   D-Glucosamine 1-phosphate <-> D-Glucosamine 6-phosphate  (cytosol)
   Genes: CIOKGNMK_02016

47. Glutamate racemase, EC 5.1.1.3
   D-Glutamate <-> L-Glutamate  (cytosol)
   Genes: CIOKGNMK_03481 or CIOKGNMK_03566

48. Myo-inositol 1-phosphatase, EC 3.1.3.25
   H2O + 1D-myo-Inositol 1-phosphate -> Myo-Inositol + Phosphate  (cytosol)
   Genes: CIOKGNMK_00083 or CIOKGNMK_02851 or CIOKGNMK_03251

49. Undecaprenyl-diphosphatase
   H2O + Undecaprenyl diphosphate -> H+ + Phosphate + Undecaprenyl phosphate  (cytosol)
   Genes: CIOKGNMK_00214 or CIOKGNMK_00905 or CIOKGNMK_01027 or CIOKGNMK_01273 or CIOKGNMK_04096

50. Undecaprenyl-diphosphatase (periplasm)
   H2O + Undecaprenyl diphosphate -> H+ + Phosphate + Undecaprenyl phosphate  (extracellular space)
   Genes: CIOKGNMK_00214

51. GDP-mannose phyrophosphatase, EC 3.6.1.-, 3.6.1.21
   GDP-D-mannose + H2O -> GMP + 2 H+ + D-Mannose 1-phosphate  (cytosol)
   Genes: CIOKGNMK_04267

52. Mannose-1-phosphate guanylyltransferase (GDP), EC 2.7.7.22
   GDP + H+ + D-Mannose 1-phosphate -> GDP-D-mannose + Phosphate  (cytosol)
   Genes: CIOKGNMK_01674

Genes: CIOKGNMK_01362, CIOKGNMK_01421, CIOKGNMK_02711, CIOKGNMK_01483, CIOKGNMK_04159, CIOKGNMK_02622, CIOKGNMK_02623, CIOKGNMK_04109, CIOKGNMK_01009, CIOKGNMK_02852, CIOKGNMK_02904, CIOKGNMK_01109, CIOKGNMK_00341, CIOKGNMK_01420, CIOKGNMK_03966, CIOKGNMK_02499, CIOKGNMK_03064, CIOKGNMK_01127, CIOKGNMK_01677, CIOKGNMK_04267, CIOKGNMK_00481, CIOKGNMK_02498, CIOKGNMK_03481, CIOKGNMK_03566, CIOKGNMK_01674, CIOKGNMK_00083, CIOKGNMK_02851, CIOKGNMK_03251, CIOKGNMK_02617, CIOKGNMK_02016, CIOKGNMK_02615, CIOKGNMK_02044, CIOKGNMK_02620, CIOKGNMK_02618, CIOKGNMK_02621, CIOKGNMK_05021, CIOKGNMK_00214, CIOKGNMK_00905, CIOKGNMK_01027, CIOKGNMK_01273, CIOKGNMK_04096, CIOKGNMK_02616